Arginine and proline metabolism in Achromobacter xylosoxidans
Subsystem of Achromobacter xylosoxidans GCA_016728825.1 (cristalzucsd/Achromobacter_xylosoxidans), a genome-scale metabolic model of Achromobacter xylosoxidans. It holds 35 reactions and 32 genes.
The model file names no subsystems; reactions are grouped by the subsystem or pathway that their identifiers have in BiGG, VMH, KEGG or MetaCyc, so a group may be only a fragment of its pathway.

1. Acetylornithine deacetylase, EC 3.5.1.16, 3.5.1.14
   N2-Acetyl-L-ornithine + H2O -> Acetate + Ornithine  (cytoplasm)
   Genes: G_QQV15206__46__1 [QQV15206.1] or G_QQV15632__46__1 [QQV15632.1]
   Rhea 15941, 15942; KEGG R00669; MetaNetX MNXR95377

2. Ornithine carbamoyltransferase, EC 2.1.3.3
   Carbamoyl phosphate + Ornithine <-> L-Citrulline + H+ + Phosphate  (cytoplasm)
   Genes: G_QQV17020__46__1 [QQV17020.1]
   Rhea 19514, 19516; KEGG R01398; MetaNetX MNXR102137

3. Argininosuccinate synthase, EC 6.3.4.5
   L-Citrulline + L-Aspartate + ATP -> H+ + N(omega)-(L-Arginino)succinate + Diphosphate + AMP  (cytoplasm)
   Genes: G_QQV17013__46__1 [QQV17013.1]
   Rhea 10933, 10935; KEGG R01954; MetaNetX MNXR138060

4. Argininosuccinate lyase, EC 4.3.2.1
   N(omega)-(L-Arginino)succinate <-> L-Arginine + Fumarate  (cytoplasm)
   Genes: G_QQV11711__46__1 [QQV11711.1] or G_QQV14457__46__1 [QQV14457.1]
   Rhea 24021, 24020; KEGG R01086; MetaNetX MNXR138059

5. Arginine decarboxylase, EC 4.1.1.19
   H+ + L-Arginine -> Agmatine + CO2  (cytoplasm)
   Genes: G_QQV14402__46__1 [QQV14402.1]
   Rhea 17641, 17642; KEGG R00566; MetaNetX MNXR95940

6. Agmatinase, EC 3.5.3.11
   H2O + Agmatine -> Urea + Putrescine  (cytoplasm)
   Genes: G_QQV15352__46__1 [QQV15352.1]
   Rhea 13929, 13931; KEGG R01157; MetaNetX MNXR95554

7. Putrescine Transaminase, EC 2.6.1.29, 2.6.1.82
   2-Oxoglutarate + Putrescine -> 4-Aminobutanal + L-Glutamate  (cytoplasm)
   Genes: G_QQV17021__46__1 [QQV17021.1]
   Rhea 23817, 23819; KEGG R01155; MetaNetX MNXR103337

8. Aminobutyraldehyde dehydrogenase, EC 1.2.1.19, 1.2.1.3, 1.2.1.-
   4-Aminobutanal + Nicotinamide adenine dinucleotide + H2O -> 2 H+ + 4-Aminobutanoate + Nicotinamide adenine dinucleotide - reduced  (cytoplasm)
   Genes: G_QQV17144__46__1 [QQV17144.1]
   Rhea 19108, 19105; KEGG R02549; MetaNetX MNXR95191

9. 4-aminobutyrate transaminase, EC 2.6.1.19
   2-Oxoglutarate + 4-Aminobutanoate -> L-Glutamate + Succinic semialdehyde  (cytoplasm)
   Genes: G_QQV13440__46__1 [QQV13440.1]
   Rhea 23353, 23352; KEGG R01648; MetaNetX MNXR95186

10. Acetylornithine transaminase, EC 2.6.1.11
   2-Oxoglutarate + N2-Acetyl-L-ornithine <-> N-Acetyl-L-glutamate 5-semialdehyde + L-Glutamate  (cytoplasm)
   Genes: G_QQV15170__46__1 [QQV15170.1] or G_QQV17021__46__1 [QQV17021.1]
   Rhea 18051, 18050; KEGG R02283; MetaNetX MNXR95388

11. N-acetyl-g-glutamyl-phosphate reductase, EC 1.2.1.38
   N-Acetyl-L-glutamate 5-semialdehyde + Phosphate + Nicotinamide adenine dinucleotide phosphate <-> H+ + Nicotinamide adenine dinucleotide phosphate - reduced + N-Acetyl-L-glutamyl 5-phosphate  (cytoplasm)
   Genes: G_QQV15726__46__1 [QQV15726.1] or G_QQV12314__46__1 [QQV12314.1] or G_QQV12314__46__1 [QQV12314.1]
   Rhea 21590, 21591; KEGG R03443; MetaNetX MNXR95530

12. N-acetylglutamate synthase, EC 2.3.1.1
   Acetyl-CoA + L-Glutamate -> H+ + N-Acetyl-L-glutamate + Coenzyme A  (cytoplasm)
   Genes: G_QQV17043__46__1 [QQV17043.1] or G_QQV17043__46__1 [QQV17043.1]
   Rhea 24295, 24292; KEGG R00259; MetaNetX MNXR95259

13. Acetylglutamate kinase, EC 2.7.2.8
   ATP + N-Acetyl-L-glutamate -> ADP + N-Acetyl-L-glutamyl 5-phosphate  (cytoplasm)
   Genes: G_QQV14807__46__1 [QQV14807.1]
   Rhea 14632, 14631; KEGG R02649; MetaNetX MNXR95256

14. Glutamate 5-kinase, EC 2.7.2.11
   ATP + L-Glutamate -> ADP + L-Glutamate 5-phosphate  (cytoplasm)
   Genes: G_QQV14731__46__1 [QQV14731.1]
   Rhea 14878, 14880; KEGG R00239; MetaNetX MNXR100277

15. Glutamate-5-semialdehyde dehydrogenase, EC 1.2.1.41
   H+ + Nicotinamide adenine dinucleotide phosphate - reduced + L-Glutamate 5-phosphate -> Phosphate + Nicotinamide adenine dinucleotide phosphate + L-Glutamate 5-semialdehyde  (cytoplasm)
   Genes: G_QQV13744__46__1 [QQV13744.1]
   Rhea 19541, 19543; KEGG R03313; MetaNetX MNXR99896

16. L-glutamate 5-semialdehyde dehydratase (spontaneous)
   L-Glutamate 5-semialdehyde -> H+ + 1-Pyrroline-5-carboxylate + H2O  (cytoplasm)
   Genes: none (spontaneous)
   Rhea 28237, 28234; KEGG R03314; MetaNetX MNXR99897

17. Pyrroline-5-carboxylate reductase, EC 1.5.1.2
   2 H+ + 1-Pyrroline-5-carboxylate + Nicotinamide adenine dinucleotide phosphate - reduced -> Nicotinamide adenine dinucleotide phosphate + L-Proline  (cytoplasm)
   Genes: G_QQV12070__46__1 [QQV12070.1] or G_QQV14620__46__1 [QQV14620.1]
   Rhea 14111, 14112; KEGG R01251; MetaNetX MNXR102302

18. Proline dehydrogenase (q8)
   Ubiquinone-8 + L-Proline -> H+ + Ubiquinol-8 + 1-Pyrroline-5-carboxylate  (cytoplasm)
   Genes: G_QQV13042__46__1 [QQV13042.1]

19. 1-pyrroline-5-carboxylate dehydrogenase, EC 1.5.1.12, 1.2.1.88
   Nicotinamide adenine dinucleotide + 1-Pyrroline-5-carboxylate + 2 H2O -> H+ + L-Glutamate + Nicotinamide adenine dinucleotide - reduced  (cytoplasm)
   Genes: G_QQV13042__46__1 [QQV13042.1]
   Rhea 16417, 16418; KEGG R00707; MetaNetX MNXR102301

20. Succinate-semialdehyde dehydrogenase (NAD), EC 1.2.1.16, 1.2.1.24
   Nicotinamide adenine dinucleotide + H2O + Succinic semialdehyde -> 2 H+ + Succinate + Nicotinamide adenine dinucleotide - reduced  (cytoplasm)
   Genes: G_QQV13441__46__1 [QQV13441.1]
   Rhea 13218, 13219; KEGG R00713; MetaNetX MNXR104540

21. Succinate-semialdehyde dehydrogenase (NADP), EC 1.2.1.79, 1.2.1.16
   Nicotinamide adenine dinucleotide phosphate + H2O + Succinic semialdehyde -> 2 H+ + Succinate + Nicotinamide adenine dinucleotide phosphate - reduced  (cytoplasm)
   Genes: G_QQV13441__46__1 [QQV13441.1]
   Rhea 13216, 13215; KEGG R00714; MetaNetX MNXR104541

22. Gamma-hydroxybutyrate dehydrogenase (NADH), EC 1.1.1.61
   H+ + Nicotinamide adenine dinucleotide - reduced + Succinic semialdehyde <-> Gamma-hydroxybutyrate + Nicotinamide adenine dinucleotide  (cytoplasm)
   Genes: G_QQV11860__46__1 [QQV11860.1]
   Rhea 23948, 23950; KEGG R01644; MetaNetX MNXR100140

23. Spermidine synthase, EC 2.5.1.16
   S-Adenosylmethioninamine + Putrescine -> H+ + 5-Methylthioadenosine + Spermidine  (cytoplasm)
   Genes: G_QQV13696__46__1 [QQV13696.1]
   Rhea 12724, 12721; KEGG R01920; MetaNetX MNXR95860

24. Spermidine acetyltransferase, EC 2.3.1.57
   Acetyl-CoA + Spermidine -> H+ + N1-Acetylspermidine + Coenzyme A  (cytoplasm)
   Genes: G_QQV11696__46__1 [QQV11696.1]
   Rhea 28153, 28151; MetaNetX MNXR104491

25. Spermidine acetyltransferase (N8), EC 2.6.1.29, 2.3.1.57
   Acetyl-CoA + Spermidine -> H+ + N8-Acetylspermidine + Coenzyme A  (cytoplasm)
   Genes: G_QQV11696__46__1 [QQV11696.1]
   Rhea 28272, 28273; MetaNetX MNXR104492

26. Glutathionylspermidine synthetase, EC 6.3.1.8, 6.3.1.9
   Reduced glutathione + ATP + Spermidine -> H+ + ADP + Phosphate + Glutathionylspermidine  (cytoplasm)
   Genes: G_QQV15580__46__1 [QQV15580.1]
   Rhea 21272, 21273; KEGG R01917; MetaNetX MNXR100438

27. Glutathionylspermidine amidase, EC 3.5.1.-, 3.5.1.78
   Glutathionylspermidine + H2O -> Reduced glutathione + Spermidine  (cytoplasm)
   Genes: G_QQV15580__46__1 [QQV15580.1]
   Rhea 17175, 17173; KEGG R01918; MetaNetX MNXR100437

28. Ornithine Decarboxylase, EC 4.1.1.17
   H+ + Ornithine -> Putrescine + CO2  (cytoplasm)
   Genes: G_QQV14402__46__1 [QQV14402.1]
   Rhea 22964, 22967; KEGG R00670; MetaNetX MNXR102209

29. Succinylornithine transaminase, EC 2.6.1.81
   2-Oxoglutarate + N2-Succinyl-L-ornithine -> N2-Succinyl-L-glutamate 5-semialdehyde + L-Glutamate  (cytoplasm)
   Genes: G_QQV15170__46__1 [QQV15170.1]
   Rhea 16954, 16953; KEGG R04217; MetaNetX MNXR104477

30. Succinylglutamic semialdehyde dehydrogenase, EC 1.2.1.71
   N2-Succinyl-L-glutamate 5-semialdehyde + Nicotinamide adenine dinucleotide + H2O -> 2 H+ + N2-Succinyl-L-glutamate + Nicotinamide adenine dinucleotide - reduced  (cytoplasm)
   Genes: G_QQV15386__46__1 [QQV15386.1]
   Rhea 10813, 10812; KEGG R05049; MetaNetX MNXR104368

31. Carbamoyl-phosphate synthase (glutamine-hydrolysing), EC 6.3.5.5
   2 ATP + L-Glutamine + Bicarbonate + H2O -> 2 H+ + 2 ADP + Phosphate + L-Glutamate + Carbamoyl phosphate  (cytoplasm)
   Genes: G_QQV13857__46__1 [QQV13857.1] and G_QQV13858__46__1 [QQV13858.1]
   Rhea 18635, 18633; KEGG R00575; MetaNetX MNXR96485

32. Arginine decarboxylase, EC 4.1.1.19
   H+ + L-Arginine -> Agmatine + CO2  (periplasm)
   Genes: G_QQV14402__46__1 [QQV14402.1]
   Rhea 17641, 17642; KEGG R00566; MetaNetX MNXR95940

33. Aminopeptidase (pro-gly)
   L-Prolinylglycine + H2O -> Glycine + L-Proline  (cytoplasm)
   Genes: G_QQV16876__46__1 [QQV16876.1] or G_QQV16482__46__1 [QQV16482.1]
   Rhea 28802, 28799; MetaNetX MNXR95829

34. Adenosylmethionine decarboxylase, EC 4.1.1.50
   H+ + S-Adenosyl-L-methionine -> S-Adenosylmethioninamine + CO2  (cytoplasm)
   Genes: G_QQV13691__46__1 [QQV13691.1]
   Rhea 15982, 15983; KEGG R00178; MetaNetX MNXR95455

35. Aminopropylcadaverine synthase, EC 2.5.1.16
   1,5-Diaminopentane + S-Adenosylmethioninamine -> H+ + 5-Methylthioadenosine + N-3-aminopropyl-1,5-diaminopentane  (cytoplasm)
   Genes: G_QQV13696__46__1 [QQV13696.1]
   Rhea 33387, 33389; KEGG R08359; MetaNetX MNXR95867